One subsystem of Model Exported from COBRA Toolbox (hongzhonglu/yeast_GEM_multi_omics_analysis), a genome-scale metabolic model of Saccharomyces cerevisiae S288C: 5 reactions and 2 genes.

1. UTP-glucose-1-phosphate uridylyltransferase
   D-glucose 1-phosphate + H+ + UTP <=> diphosphate + UDP-D-glucose  (cytoplasm)
   Genes: YHL012W or UGP1
   Note: MetaNetX ID curated (PR #220)

2. ATP:D-tagatose 6-phosphotransferase
   ATP + D-tagatose => ADP + H+ + D-tagatofuranose 6-phosphate  (cytoplasm)

3. D-tagatose 6-phosphate 4-epimerase
   D-tagatofuranose 6-phosphate <=> D-fructose 6-phosphate  (cytoplasm)
   Note: added after the Biolog update (PR #149); D-tagatose_C Source

4. a-galactosidase (stachyose)
   H2O + stachyose => D-galactose + raffinose  (cytoplasm)
   Note: metabolites observed in metabolomics data (PR #156)

5. stachyose synthase
   sucrose + stachyose => 2 raffinose  (cytoplasm)
   Note: metabolites observed in metabolomics data (PR #156)

Subsystem: Galactose metabolism